Nucleotide metabolism - Enterobacter cloacae subsp. dissolvens SDM
KEGG pathway enl01232
Organism: Enterobacter cloacae subsp. dissolvens SDM (Prokaryotes > Bacteria > Enterobacteria > Enterobacter)
Projected from a reference pathway through KEGG orthologs, so not all of it need apply to this organism.
Only part of this genome's gene assignments is listed here.
Class: Pathway map

Pyrimidine deoxyribonucleotide biosynthesis, UDP => dTTP (module M00938, complete in this genome):
1) UDP <=> dUDP. dUDP + Thioredoxin disulfide + H2O <=> Thioredoxin + UDP (R02018, EC 1.17.4.1). Catalysed by ribonucleoside-diphosphate reductase beta chain: nrdB (A3UG_15865), nrdF (A3UG_17615).
2) dUDP <=> dUTP. ATP + dUDP <=> ADP + dUTP (R02331, EC 2.7.4.6). Catalysed by nucleoside-diphosphate kinase: ndk (A3UG_16880).
3) dUTP => dUMP. dUTP + H2O <=> dUMP + Diphosphate (R02100, EC 3.6.1.23). Catalysed by dUTP diphosphatase: dut (A3UG_00675).
4) dUMP => dTMP. dUMP + 5,10-Methylenetetrahydrofolate <=> Dihydrofolate + dTMP (R02101, EC 2.1.1.45). Catalysed by thymidylate synthase: thyA (A3UG_18280).
5) dTMP => dTDP. ATP + dTMP <=> ADP + dTDP (R02094, EC 2.7.4.9). Catalysed by dTMP kinase: tmk (A3UG_08555).
6) dTDP <=> dTTP. ATP + dTDP <=> ADP + dTTP (R02093, EC 2.7.4.6). Catalysed by nucleoside-diphosphate kinase: ndk.

Pyrimidine ribonucleotide biosynthesis, UMP => UDP/UTP,CDP/CTP (module M00052, complete in this genome):
1) UMP <=> UDP. ATP + UMP <=> ADP + UDP (R00158, EC 2.7.4.22). Catalysed by uridylate kinase: pyrH (A3UG_04070).
2) UDP <=> UTP. ATP + UDP <=> ADP + UTP (R00156, EC 2.7.4.6). Catalysed by nucleoside-diphosphate kinase: ndk.
3) UTP => CTP. ATP + UTP + Ammonia <=> ADP + Orthophosphate + CTP (R00571, EC 6.3.4.2). Catalysed by CTP synthase: pyrG (A3UG_18100). Alternatively: ATP + UTP + L-Glutamine + H2O <=> ADP + Orthophosphate + CTP + L-Glutamate (R00573, EC 6.3.4.2). Catalysed by CTP synthase: pyrG.
4) CTP <=> CDP. ATP + CDP <=> ADP + CTP (R00570, EC 2.7.4.6). Catalysed by nucleoside-diphosphate kinase: ndk.

Deoxyribonucleotide biosynthesis, ADP/GDP/CDP/UDP => dATP/dGTP/dCTP/dUTP (module M00053, partly present):
1) ADP => dADP. dADP + Thioredoxin disulfide + H2O <=> Thioredoxin + ADP (R02017, EC 1.17.4.1). Catalysed by ribonucleoside-diphosphate reductase beta chain: nrdB, nrdF.
2) dADP <=> dATP. ATP + dADP <=> ADP + dATP (R01137, EC 2.7.4.6). Catalysed by nucleoside-diphosphate kinase: ndk.
3) New starting compound: GDP => dGDP. dGDP + Thioredoxin disulfide + H2O <=> GDP + Thioredoxin (R02019, EC 1.17.4.1). Catalysed by ribonucleoside-diphosphate reductase beta chain: nrdB, nrdF.
4) dGDP <=> dGTP. ATP + dGDP <=> ADP + dGTP (R01857, EC 2.7.4.6). Catalysed by nucleoside-diphosphate kinase: ndk.
5) New starting compound: CDP => dCDP. dCDP + Thioredoxin disulfide + H2O <=> Thioredoxin + CDP (R02024, EC 1.17.4.1). Catalysed by ribonucleoside-diphosphate reductase beta chain: nrdB, nrdF.
6) dCDP <=> dCTP. ATP + dCDP <=> ADP + dCTP (R02326, EC 2.7.4.6). Catalysed by nucleoside-diphosphate kinase: ndk.
7) New starting compound: UDP <=> dUDP. Reaction R02018 (nrdB, nrdF), as in step 1 of module M00938.
8) dUDP <=> dUTP. Reaction R02331 (ndk), as in step 2 of module M00938.

Guanine ribonucleotide biosynthesis, IMP => GDP,GTP (module M00050, partly present):
1) IMP => Xanthosine 5'-phosphate. Reaction R01130.
2) Xanthosine 5'-phosphate => GMP. ATP + Xanthosine 5'-phosphate + Ammonia <=> AMP + Diphosphate + GMP (R01230, EC 6.3.5.2). Catalysed by GMP synthase (glutamine-hydrolysing): guaA (A3UG_16805). Alternatively: ATP + Xanthosine 5'-phosphate + L-Glutamine + H2O <=> AMP + Diphosphate + GMP + L-Glutamate (R01231, EC 6.3.5.2). Catalysed by GMP synthase (glutamine-hydrolysing): guaA.
3) GMP <=> GDP. ATP + GMP <=> ADP + GDP (R00332, EC 2.7.4.8). Catalysed by guanylate kinase: gmk (A3UG_00640).
4) GDP <=> GTP. ATP + GDP <=> ADP + GTP (R00330, EC 2.7.4.6). Catalysed by nucleoside-diphosphate kinase: ndk.

Adenine ribonucleotide degradation, AMP => Urate (module M00958, partly present):
1) AMP => IMP. Reaction R00181.
2) IMP => Inosine. IMP + H2O <=> Inosine + Orthophosphate (R01126, EC 3.1.3.5). Catalysed by 5'-nucleotidase: A3UG_06340; 5'/3'-nucleotidase: surE (A3UG_17995).
3) From the substrate of step 1: AMP => Adenosine. AMP + H2O <=> Adenosine + Orthophosphate (R00183, EC 3.1.3.5). Catalysed by 5'-nucleotidase: A3UG_06340; 5'/3'-nucleotidase: surE.
4) Adenosine => Inosine. Adenosine + H2O <=> Inosine + Ammonia (R01560, EC 3.5.4.4). Catalysed by purine-nucleoside/S-methyl-5'-thioadenosine phosphorylase / adenosine deaminase: A3UG_17190.
5) Inosine <=> Hypoxanthine. Inosine + Orthophosphate <=> Hypoxanthine + alpha-D-Ribose 1-phosphate (R01863, EC 2.4.2.1). Catalysed by purine-nucleoside phosphorylase: deoD (A3UG_03250); purine-nucleoside/S-methyl-5'-thioadenosine phosphorylase / adenosine deaminase: A3UG_17190; purine/pyrimidine-nucleoside phosphorylase: A3UG_04865.
6) Hypoxanthine => Xanthine. Reaction R01768 or R01769.
7) Xanthine => Urate. Reaction R02103 or R02107.

Adenine ribonucleotide biosynthesis, IMP => ADP,ATP (module M00049, partly present):
1) IMP => N6-(1,2-Dicarboxyethyl)-AMP. Reaction R01135.
2) N6-(1,2-Dicarboxyethyl)-AMP => AMP. Reaction R01083.
3) AMP <=> ADP. ATP + AMP <=> 2 ADP (R00127, EC 2.7.4.3). Catalysed by adenylate kinase: adk (A3UG_05340).
4) ADP <=> ATP. ATP + NDP <=> ADP + Nucleoside triphosphate (R00331, EC 2.7.4.6). Catalysed by nucleoside-diphosphate kinase: ndk.

Guanine ribonucleotide degradation, GMP => Urate (module M00959, partly present):
1) GMP => Guanosine. GMP + H2O <=> Guanosine + Orthophosphate (R01227, EC 3.1.3.5). Catalysed by 5'-nucleotidase: A3UG_06340; 5'/3'-nucleotidase: surE.
2) Guanosine <=> Guanine. Guanosine + Orthophosphate <=> Guanine + alpha-D-Ribose 1-phosphate (R02147, EC 2.4.2.1). Catalysed by purine-nucleoside phosphorylase: deoD; purine-nucleoside/S-methyl-5'-thioadenosine phosphorylase / adenosine deaminase: A3UG_17190; purine/pyrimidine-nucleoside phosphorylase: A3UG_04865.
3) Guanine => Xanthine. Reaction R01676.
4) Xanthine => Urate. Reaction R02103 or R02107.

Further reactions:
  Adenine => Hypoxanthine. Adenine + H2O <=> Hypoxanthine + Ammonia (R01244, EC 3.5.4.2). Catalysed by adenine deaminase: A3UG_15400.
  dGTP => Deoxyguanosine. dGTP + H2O <=> Deoxyguanosine + Triphosphate (R01856, EC 3.1.5.1). Catalysed by dGTPase: dgt (A3UG_04025).
  dGMP => Deoxyguanosine. dGMP + H2O <=> Deoxyguanosine + Orthophosphate (R01968, EC 3.1.3.5). Catalysed by 5'-nucleotidase: A3UG_06340; 5'/3'-nucleotidase: surE.
  Deoxyguanosine <=> Guanine. Deoxyguanosine + Orthophosphate <=> Guanine + 2-Deoxy-D-ribose 1-phosphate (R01969, EC 2.4.2.1). Catalysed by purine-nucleoside phosphorylase: deoD.
  Guanine => GMP. GMP + Diphosphate <=> Guanine + 5-Phospho-alpha-D-ribose 1-diphosphate (R01229, EC 2.4.2.22). Catalysed by xanthine phosphoribosyltransferase: A3UG_04525.
  dGMP <=> dGDP. ATP + dGMP <=> ADP + dGDP (R02090, EC 2.7.4.8). Catalysed by guanylate kinase: gmk.
  Uracil => UMP. UMP + Diphosphate <=> Uracil + 5-Phospho-alpha-D-ribose 1-diphosphate (R00966, EC 2.4.2.9). Catalysed by uracil phosphoribosyltransferase: upp (A3UG_16685).
  UMP => Uridine. UMP + H2O <=> Uridine + Orthophosphate (R00963, EC 3.1.3.5). Catalysed by 5'-nucleotidase: A3UG_06340; 5'/3'-nucleotidase: surE.
  Uridine => UMP. ATP + Uridine <=> ADP + UMP (R00964, EC 2.7.1.48). Catalysed by uridine kinase: A3UG_15250.
  Uridine => UMP. GTP + Uridine <=> GDP + UMP (R00968, EC 2.7.1.48). Catalysed by uridine kinase: A3UG_15250.
  Uridine => Uracil. Uridine + H2O <=> Uracil + D-Ribose (R01080, EC 3.2.2.3, 3.2.2.8). Catalysed by pyrimidine-specific ribonucleoside hydrolase: rihA (A3UG_06280).
  Uridine <=> Uracil. Uridine + Orthophosphate <=> Uracil + alpha-D-Ribose 1-phosphate (R01876, EC 2.4.2.2, 2.4.2.3). Catalysed by uridine phosphorylase: A3UG_22015; purine/pyrimidine-nucleoside phosphorylase: A3UG_04865.
  CMP => Cytidine. CMP + H2O <=> Cytidine + Orthophosphate (R00511, EC 3.1.3.5). Catalysed by 5'-nucleotidase: A3UG_06340; 5'/3'-nucleotidase: surE.
  Cytidine => CMP. ATP + Cytidine <=> ADP + CMP (R00513, EC 2.7.1.48). Catalysed by uridine kinase: A3UG_15250.
  CMP <=> CDP. ATP + CMP <=> ADP + CDP (R00512, EC 2.7.4.25). Catalysed by CMP/dCMP kinase: A3UG_07555.
  Cytidine => CMP. GTP + Cytidine <=> GDP + CMP (R00517, EC 2.7.1.48). Catalysed by uridine kinase: A3UG_15250.
  Cytidine => Uridine. Cytidine + H2O <=> Uridine + Ammonia (R01878, EC 3.5.4.5). Catalysed by cytidine deaminase: A3UG_15565.
  Cytidine => Cytosine. Cytidine + H2O <=> Cytosine + D-Ribose (R02137, EC 3.2.2.8). Catalysed by pyrimidine-specific ribonucleoside hydrolase: rihA.
  Cytidine <=> Cytosine. Cytidine + Orthophosphate <=> Cytosine + alpha-D-Ribose 1-phosphate (R02296, EC 2.4.2.2). Catalysed by purine/pyrimidine-nucleoside phosphorylase: A3UG_04865.
  dCTP => dCMP. dCTP + H2O <=> dCMP + Diphosphate (R01668, EC 3.6.1.65). Catalysed by (d)CTP diphosphatase: A3UG_08970.
  dUMP => dUDP. ATP + dUMP <=> ADP + dUDP (R02098, EC 2.7.4.9). Catalysed by dTMP kinase: tmk.
  dUMP => Deoxyuridine. dUMP + H2O <=> Deoxyuridine + Orthophosphate (R02102, EC 3.1.3.5). Catalysed by 5'-nucleotidase: A3UG_06340; 5'/3'-nucleotidase: surE.
  Deoxyuridine => dUMP. ATP + Deoxyuridine <=> ADP + dUMP (R02099, EC 2.7.1.21). Catalysed by thymidine kinase: A3UG_13010.
  dCMP => Deoxycytidine. dCMP + H2O <=> Deoxycytidine + Orthophosphate (R01664, EC 3.1.3.5). Catalysed by 5'-nucleotidase: A3UG_06340; 5'/3'-nucleotidase: surE.
  dCMP <=> dCDP. ATP + dCMP <=> ADP + dCDP (R01665, EC 2.7.4.25). Catalysed by CMP/dCMP kinase: A3UG_07555.
  Deoxycytidine => Deoxyuridine. Deoxycytidine + H2O <=> Deoxyuridine + Ammonia (R02485, EC 3.5.4.5). Catalysed by cytidine deaminase: A3UG_15565.
  dCTP => dUTP. dCTP + H2O <=> dUTP + Ammonia (R02325, EC 3.5.4.13). Catalysed by dCTP deaminase: dcd (A3UG_15245).
  dTMP => Thymidine. dTMP + H2O <=> Thymidine + Orthophosphate (R01569, EC 3.1.3.5). Catalysed by 5'-nucleotidase: A3UG_06340; 5'/3'-nucleotidase: surE.
  Thymidine => dTMP. ATP + Thymidine <=> ADP + dTMP (R01567, EC 2.7.1.21). Catalysed by thymidine kinase: A3UG_13010.
  Thymidine <=> Thymine. Thymidine + Orthophosphate <=> Thymine + 2-Deoxy-D-ribose 1-phosphate (R01570, EC 2.4.2.2, 2.4.2.4). Catalysed by thymidine phosphorylase: deoA (A3UG_03240); purine/pyrimidine-nucleoside phosphorylase: A3UG_04865.
  dTTP => dTMP. dTTP + H2O <=> dTMP + Diphosphate (R11323, EC 3.6.1.9). Catalysed by nucleoside triphosphate diphosphatase: mazG (A3UG_18105).
  Adenosine <=> Adenine. Adenosine + Orthophosphate <=> Adenine + alpha-D-Ribose 1-phosphate (R01561, EC 2.4.2.1). Catalysed by purine-nucleoside phosphorylase: deoD; purine-nucleoside/S-methyl-5'-thioadenosine phosphorylase / adenosine deaminase: A3UG_17190; purine/pyrimidine-nucleoside phosphorylase: A3UG_04865.
  Xanthine => Xanthosine 5'-phosphate. Xanthosine 5'-phosphate + Diphosphate <=> Xanthine + 5-Phospho-alpha-D-ribose 1-diphosphate (R02142, EC 2.4.2.22). Catalysed by xanthine phosphoribosyltransferase: A3UG_04525.
  Xanthosine 5'-phosphate => Xanthosine. Xanthosine 5'-phosphate + H2O <=> Xanthosine + Orthophosphate (R02719, EC 3.1.3.5). Catalysed by 5'-nucleotidase: A3UG_06340; 5'/3'-nucleotidase: surE.
  Xanthosine <=> Xanthine. Xanthosine + Orthophosphate <=> Xanthine + alpha-D-Ribose 1-phosphate (R02297, EC 2.4.2.1). Catalysed by purine-nucleoside phosphorylase: deoD; purine/pyrimidine-nucleoside phosphorylase: A3UG_04865.
  ATP => AMP. ATP + H2O <=> AMP + Diphosphate (R00087, EC 3.6.1.9). Catalysed by nucleoside triphosphate diphosphatase: mazG.
  GTP => GMP. GTP + H2O <=> GMP + Diphosphate (R00426, EC 3.6.1.9). Catalysed by nucleoside triphosphate diphosphatase: mazG.
  UTP => UMP. UTP + H2O <=> UMP + Diphosphate (R00662, EC 3.6.1.9, 3.6.1.-). Catalysed by nucleoside triphosphate diphosphatase: mazG; UTP pyrophosphatase: A3UG_19830.
  CTP => CMP. CTP + H2O <=> CMP + Diphosphate (R00515, EC 3.6.1.65, 3.6.1.9). Catalysed by nucleoside triphosphate diphosphatase: mazG; (d)CTP diphosphatase: A3UG_08970.
  dIDP <=> dITP. ATP + dIDP <=> ADP + dITP (R03530, EC 2.7.4.6). Catalysed by nucleoside-diphosphate kinase: ndk.
  2'-Deoxyinosine 5'-phosphate => Deoxyinosine. 2'-Deoxyinosine 5'-phosphate + H2O <=> Deoxyinosine + Orthophosphate (R12958, EC 3.1.3.5). Catalysed by 5'-nucleotidase: A3UG_06340; 5'/3'-nucleotidase: surE.
  Deoxyinosine <=> Hypoxanthine. Deoxyinosine + Orthophosphate <=> Hypoxanthine + 2-Deoxy-D-ribose 1-phosphate (R02748, EC 2.4.2.1). Catalysed by purine-nucleoside phosphorylase: deoD.
  XTP => XDP. XTP + H2O <=> XDP + Orthophosphate (R12589, EC 3.6.1.73). Catalysed by inosine/xanthosine triphosphatase: A3UG_03305.
  ITP => IDP. ITP + H2O <=> IDP + Orthophosphate (R00719, EC 3.6.1.73). Catalysed by inosine/xanthosine triphosphatase: A3UG_03305.
  IDP <=> ITP. ATP + IDP <=> ADP + ITP (R00722, EC 2.7.4.6). Catalysed by nucleoside-diphosphate kinase: ndk.
  dAMP <=> dADP. ATP + dAMP <=> ADP + dADP (R01547, EC 2.7.4.3). Catalysed by adenylate kinase: adk.
  dAMP => Deoxyadenosine. dAMP + H2O <=> Deoxyadenosine + Orthophosphate (R02088, EC 3.1.3.5). Catalysed by 5'-nucleotidase: A3UG_06340; 5'/3'-nucleotidase: surE.
  Deoxyadenosine <=> Adenine. Deoxyadenosine + Orthophosphate <=> Adenine + 2-Deoxy-D-ribose 1-phosphate (R02557, EC 2.4.2.1). Catalysed by purine-nucleoside phosphorylase: deoD.

Modules complete in this genome:
  Pyrimidine ribonucleotide biosynthesis, UMP => UDP/UTP,CDP/CTP (M00052)
  Pyrimidine deoxyribonucleotide biosynthesis, UDP => dTTP (M00938)
